Organism: Shewanella denitrificans (strain OS217 / ATCC BAA-1090 / DSM 15013)
Category: Metabolite Pathway / Metabolic
Propagated by homology from SMP0631195

Description
Phospholipids are membrane components in E. coli. The major phospholipids of E. coli are phosphatidylethanolamine, phosphatidylglycerol, and cardiolipin. All phospholipids contain sn-glycerol-3-phosphate esterified with fatty acids at the sn-1 and sn-2 positions. The reaction starts from a glycerone phosphate (dihydroxyacetone phosphate) produced in glycolysis. The glycerone phosphate is transformed into an sn-glycerol 3-phosphate (glycerol 3 phosphate) by NADPH-driven glycerol-3-phosphate dehydrogenase. sn-Glycerol 3-phosphate is transformed to a 1-acyl-sn-glycerol 3-phosphate (lysophosphatidic acid). This can be achieved by an sn-glycerol-3-phosphate acyltransferase that interacts either with a long-chain acyl-CoA or with an acyl-[acp]. The 1-acyl-sn-glycerol 3-phosphate is transformed into a 1,2-diacyl-sn-glycerol 3-phosphate (phosphatidic acid) through a 1-acylglycerol-3-phosphate O-acyltransferase. This compound is then converted into a CPD-diacylglycerol through a CTP phosphatidate cytididyltransferase. CPD-diacylglycerol can be transformed either into an L-1-phosphatidylserine or an L-1-phosphatidylglycerol-phosphate through a phosphatidylserine synthase or a phosphatidylglycerophosphate synthase, respectively. The L-1-phosphatidylserine transforms into L-1-phosphatidylethanolamine through a phosphatidylserine decarboxylase. On the other hand, L-1-phosphatidylglycerol-phosphate gets transformed into an L-1-phosphatidyl-glycerol through a phosphatidylglycerophosphatase. These 2 products combine to produce a cardiolipin and an ethanolamine. The L-1 phosphatidyl-glycerol can also interact with cardiolipin synthase resulting in a glycerol and a cardiolipin.

Pathway: Cardiolipin Biosynthesis CL(14:0/19:iso/14:0/19:iso) (SMP0676734)